One subsystem of Rhodosporidium toruloides-GEM_v1.3.0 (ranaabarghout/kinGEMs), a genome-scale metabolic model of Rhodotorula toruloides NP11: 75 reactions and 9 genes.
The model file names no subsystems; reactions are grouped by the subsystem or pathway that their identifiers have in BiGG, VMH, KEGG or MetaCyc, so a group may be only a fragment of its pathway.

reaction | equation | compartment | EC | gene rule | PMID
IPS phospholipase C | H2O + mannosylinositol phosphorylceramide A (C24) → ceramide-1 (C24) + mannose-1D-myo-inositol 1-phosphate | endoplasmic reticulum | 3.1.4.- | RHTO_00160 | -
ceramide-1 hydroxylase (24C) | ceramide-1 (C24) + H+ + NADPH + oxygen → ceramide-2 (C24) + H2O + NADP(+) | endoplasmic reticulum | 1.-.-.- | RHTO_02938 | -
IPS phospholipase C | H2O + mannosylinositol phosphorylceramide A (C26) → ceramide-1 (C26) + mannose-1D-myo-inositol 1-phosphate | endoplasmic reticulum | 3.1.4.- | RHTO_00160 | -
ceramide-1 hydroxylase (26C) | ceramide-1 (C26) + H+ + NADPH + oxygen → ceramide-2 (C26) + H2O + NADP(+) | endoplasmic reticulum | 1.-.-.- | RHTO_02938 | -
IPS phospholipase C | H2O + mannosylinositol phosphorylceramide B' (C24) → ceramide-2' (C24) + mannose-1D-myo-inositol 1-phosphate | endoplasmic reticulum | 3.1.4.- | RHTO_00160 | -
IPS phospholipase C | H2O + mannosylinositol phosphorylceramide B' (C26) → ceramide-2' (C26) + mannose-1D-myo-inositol 1-phosphate | endoplasmic reticulum | 3.1.4.- | RHTO_00160 | -
IPS phospholipase C | H2O + mannosylinositol phosphorylceramide B (C24) → ceramide-2 (C24) + mannose-1D-myo-inositol 1-phosphate | endoplasmic reticulum | 3.1.4.- | RHTO_00160 | -
IPS phospholipase C | H2O + mannosylinositol phosphorylceramide B (C26) → ceramide-2 (C26) + mannose-1D-myo-inositol 1-phosphate | endoplasmic reticulum | 3.1.4.- | RHTO_00160 | -
IPS phospholipase C | H2O + mannosylinositol phosphorylceramide C (C24) → ceramide-3 (C24) + mannose-1D-myo-inositol 1-phosphate | endoplasmic reticulum | 3.1.4.- | RHTO_00160 | -
IPS phospholipase C | H2O + mannosylinositol phosphorylceramide C (C26) → ceramide-3 (C26) + mannose-1D-myo-inositol 1-phosphate | endoplasmic reticulum | 3.1.4.- | RHTO_00160 | -
IPS phospholipase C | H2O + mannosylinositol phosphorylceramide D (C24) → ceramide-4 (C24) + mannose-1D-myo-inositol 1-phosphate | endoplasmic reticulum | 3.1.4.- | RHTO_00160 | -
IPS phospholipase C | H2O + mannosylinositol phosphorylceramide D (C26) → ceramide-4 (C26) + mannose-1D-myo-inositol 1-phosphate | endoplasmic reticulum | 3.1.4.- | RHTO_00160 | -
IPS phospholipase C | H2O + inositol phosphomannosylinositol phosphoceramide A (C24) → ceramide-1 (C24) + mannose-(1D-myo-inositol 1-phosphate)2 | endoplasmic reticulum | 3.1.4.- | RHTO_00160 | -
IPS phospholipase C | H2O + inositol phosphomannosylinositol phosphoceramide A (C26) → ceramide-1 (C26) + mannose-(1D-myo-inositol 1-phosphate)2 | endoplasmic reticulum | 3.1.4.- | RHTO_00160 | -
IPS phospholipase C | H2O + inositol phosphomannosylinositol phosphoceramide B' (C24) → ceramide-2' (C24) + mannose-(1D-myo-inositol 1-phosphate)2 | endoplasmic reticulum | 3.1.4.- | RHTO_00160 | -
IPS phospholipase C | H2O + inositol phosphomannosylinositol phosphoceramide B' (C26) → ceramide-2' (C26) + mannose-(1D-myo-inositol 1-phosphate)2 | endoplasmic reticulum | 3.1.4.- | RHTO_00160 | -
IPS phospholipase C | H2O + inositol phosphomannosylinositol phosphoceramide B (C24) → ceramide-2 (C24) + mannose-(1D-myo-inositol 1-phosphate)2 | endoplasmic reticulum | 3.1.4.- | RHTO_00160 | -
IPS phospholipase C | H2O + inositol phosphomannosylinositol phosphoceramide B (C26) → ceramide-2 (C26) + mannose-(1D-myo-inositol 1-phosphate)2 | endoplasmic reticulum | 3.1.4.- | RHTO_00160 | -
IPS phospholipase C | H2O + inositol phosphomannosylinositol phosphoceramide C (C24) → ceramide-3 (C24) + mannose-(1D-myo-inositol 1-phosphate)2 | endoplasmic reticulum | 3.1.4.- | RHTO_00160 | -
IPS phospholipase C | H2O + inositol phosphomannosylinositol phosphoceramide C (C26) → ceramide-3 (C26) + mannose-(1D-myo-inositol 1-phosphate)2 | endoplasmic reticulum | 3.1.4.- | RHTO_00160 | -
IPS phospholipase C | H2O + inositol phosphomannosylinositol phosphoceramide D (C24) → ceramide-4 (C24) + mannose-(1D-myo-inositol 1-phosphate)2 | endoplasmic reticulum | 3.1.4.- | RHTO_00160 | -
IPS phospholipase C | H2O + inositol phosphomannosylinositol phosphoceramide D (C26) → ceramide-4 (C26) + mannose-(1D-myo-inositol 1-phosphate)2 | endoplasmic reticulum | 3.1.4.- | RHTO_00160 | -
IPS phospholipase C | H2O + inositol-P-ceramide A (C24) → 1D-myo-inositol 3-phosphate + ceramide-1 (C24) | mitochondrion | 3.1.4.- | RHTO_00160 | -
IPS phospholipase C | H2O + inositol-P-ceramide A (C26) → 1D-myo-inositol 3-phosphate + ceramide-1 (C26) | mitochondrion | 3.1.4.- | RHTO_00160 | -
IPS phospholipase C | H2O + inositol-P-ceramide B' (C24) → 1D-myo-inositol 3-phosphate + ceramide-2' (C24) | mitochondrion | 3.1.4.- | RHTO_00160 | -
IPS phospholipase C | H2O + inositol-P-ceramide B' (C26) → 1D-myo-inositol 3-phosphate + ceramide-2' (C26) | mitochondrion | 3.1.4.- | RHTO_00160 | -
IPS phospholipase C | H2O + inositol-P-ceramide B (C24) → 1D-myo-inositol 3-phosphate + ceramide-2 (C24) | mitochondrion | 3.1.4.- | RHTO_00160 | -
IPS phospholipase C | H2O + inositol-P-ceramide B (C26) → 1D-myo-inositol 3-phosphate + ceramide-2 (C26) | mitochondrion | 3.1.4.- | RHTO_00160 | -
IPS phospholipase C | H2O + inositol-P-ceramide C (C24) → 1D-myo-inositol 3-phosphate + ceramide-3 (C24) | mitochondrion | 3.1.4.- | RHTO_00160 | -
IPS phospholipase C | H2O + inositol-P-ceramide C (C26) → 1D-myo-inositol 3-phosphate + ceramide-3 (C26) | mitochondrion | 3.1.4.- | RHTO_00160 | -
IPS phospholipase C | H2O + inositol-P-ceramide D (C24) → 1D-myo-inositol 3-phosphate + ceramide-4 (C24) | mitochondrion | 3.1.4.- | RHTO_00160 | -
IPS phospholipase C | H2O + inositol-P-ceramide D (C26) → 1D-myo-inositol 3-phosphate + ceramide-4 (C26) | mitochondrion | 3.1.4.- | RHTO_00160 | -
IPS phospholipase C | H2O + mannosylinositol phosphorylceramide A (C24) → ceramide-1 (C24) + mannose-1D-myo-inositol 1-phosphate | mitochondrion | 3.1.4.- | RHTO_00160 | -
IPS phospholipase C | H2O + mannosylinositol phosphorylceramide A (C26) → ceramide-1 (C26) + mannose-1D-myo-inositol 1-phosphate | mitochondrion | 3.1.4.- | RHTO_00160 | -
IPS phospholipase C | H2O + mannosylinositol phosphorylceramide B' (C24) → ceramide-2' (C24) + mannose-1D-myo-inositol 1-phosphate | mitochondrion | 3.1.4.- | RHTO_00160 | -
IPS phospholipase C | H2O + mannosylinositol phosphorylceramide B' (C26) → ceramide-2' (C26) + mannose-1D-myo-inositol 1-phosphate | mitochondrion | 3.1.4.- | RHTO_00160 | -
IPS phospholipase C | H2O + mannosylinositol phosphorylceramide B (C24) → ceramide-2 (C24) + mannose-1D-myo-inositol 1-phosphate | mitochondrion | 3.1.4.- | RHTO_00160 | -
IPS phospholipase C | H2O + mannosylinositol phosphorylceramide B (C26) → ceramide-2 (C26) + mannose-1D-myo-inositol 1-phosphate | mitochondrion | 3.1.4.- | RHTO_00160 | -
IPS phospholipase C | H2O + mannosylinositol phosphorylceramide C (C24) → ceramide-3 (C24) + mannose-1D-myo-inositol 1-phosphate | mitochondrion | 3.1.4.- | RHTO_00160 | -
IPS phospholipase C | H2O + mannosylinositol phosphorylceramide C (C26) → ceramide-3 (C26) + mannose-1D-myo-inositol 1-phosphate | mitochondrion | 3.1.4.- | RHTO_00160 | -
IPS phospholipase C | H2O + mannosylinositol phosphorylceramide D (C24) → ceramide-4 (C24) + mannose-1D-myo-inositol 1-phosphate | mitochondrion | 3.1.4.- | RHTO_00160 | -
IPS phospholipase C | H2O + mannosylinositol phosphorylceramide D (C26) → ceramide-4 (C26) + mannose-1D-myo-inositol 1-phosphate | mitochondrion | 3.1.4.- | RHTO_00160 | -
IPS phospholipase C | H2O + inositol phosphomannosylinositol phosphoceramide A (C24) → ceramide-1 (C24) + mannose-(1D-myo-inositol 1-phosphate)2 | mitochondrion | 3.1.4.- | RHTO_00160 | -
IPS phospholipase C | H2O + inositol phosphomannosylinositol phosphoceramide A (C26) → ceramide-1 (C26) + mannose-(1D-myo-inositol 1-phosphate)2 | mitochondrion | 3.1.4.- | RHTO_00160 | -
IPS phospholipase C | H2O + inositol phosphomannosylinositol phosphoceramide B' (C24) → ceramide-2' (C24) + mannose-(1D-myo-inositol 1-phosphate)2 | mitochondrion | 3.1.4.- | RHTO_00160 | -
IPS phospholipase C | H2O + inositol phosphomannosylinositol phosphoceramide B' (C26) → ceramide-2' (C26) + mannose-(1D-myo-inositol 1-phosphate)2 | mitochondrion | 3.1.4.- | RHTO_00160 | -
IPS phospholipase C | H2O + inositol phosphomannosylinositol phosphoceramide B (C24) → ceramide-2 (C24) + mannose-(1D-myo-inositol 1-phosphate)2 | mitochondrion | 3.1.4.- | RHTO_00160 | -
IPS phospholipase C | H2O + inositol phosphomannosylinositol phosphoceramide B (C26) → ceramide-2 (C26) + mannose-(1D-myo-inositol 1-phosphate)2 | mitochondrion | 3.1.4.- | RHTO_00160 | -
IPS phospholipase C | H2O + inositol phosphomannosylinositol phosphoceramide C (C24) → ceramide-3 (C24) + mannose-(1D-myo-inositol 1-phosphate)2 | mitochondrion | 3.1.4.- | RHTO_00160 | -
IPS phospholipase C | H2O + inositol phosphomannosylinositol phosphoceramide C (C26) → ceramide-3 (C26) + mannose-(1D-myo-inositol 1-phosphate)2 | mitochondrion | 3.1.4.- | RHTO_00160 | -
IPS phospholipase C | H2O + inositol phosphomannosylinositol phosphoceramide D (C24) → ceramide-4 (C24) + mannose-(1D-myo-inositol 1-phosphate)2 | mitochondrion | 3.1.4.- | RHTO_00160 | -
IPS phospholipase C | H2O + inositol phosphomannosylinositol phosphoceramide D (C26) → ceramide-4 (C26) + mannose-(1D-myo-inositol 1-phosphate)2 | mitochondrion | 3.1.4.- | RHTO_00160 | -
IPS phospholipase C | H2O + inositol-P-ceramide A (C24) → 1D-myo-inositol 1-phosphate + ceramide-1 (C24) | endoplasmic reticulum | 3.1.4.- | RHTO_00160 | -
IPS phospholipase C | H2O + inositol-P-ceramide A (C26) → 1D-myo-inositol 1-phosphate + ceramide-1 (C26) | endoplasmic reticulum | 3.1.4.- | RHTO_00160 | -
IPS phospholipase C | H2O + inositol-P-ceramide B' (C24) → 1D-myo-inositol 1-phosphate + ceramide-2' (C24) | endoplasmic reticulum | 3.1.4.- | RHTO_00160 | -
IPS phospholipase C | H2O + inositol-P-ceramide B' (C26) → 1D-myo-inositol 1-phosphate + ceramide-2' (C26) | endoplasmic reticulum | 3.1.4.- | RHTO_00160 | -
IPS phospholipase C | H2O + inositol-P-ceramide B (C24) → 1D-myo-inositol 1-phosphate + ceramide-2 (C24) | endoplasmic reticulum | 3.1.4.- | RHTO_00160 | -
IPS phospholipase C | H2O + inositol-P-ceramide B (C26) → 1D-myo-inositol 1-phosphate + ceramide-2 (C26) | endoplasmic reticulum | 3.1.4.- | RHTO_00160 | -
IPS phospholipase C | H2O + inositol-P-ceramide C (C24) → 1D-myo-inositol 1-phosphate + ceramide-3 (C24) | endoplasmic reticulum | 3.1.4.- | RHTO_00160 | -
IPS phospholipase C | H2O + inositol-P-ceramide C (C26) → 1D-myo-inositol 1-phosphate + ceramide-3 (C26) | endoplasmic reticulum | 3.1.4.- | RHTO_00160 | -
IPS phospholipase C | H2O + inositol-P-ceramide D (C24) → 1D-myo-inositol 1-phosphate + ceramide-4 (C24) | endoplasmic reticulum | 3.1.4.- | RHTO_00160 | -
IPS phospholipase C | H2O + inositol-P-ceramide D (C26) → 1D-myo-inositol 1-phosphate + ceramide-4 (C26) | endoplasmic reticulum | 3.1.4.- | RHTO_00160 | -
serine palmitotransferase | L-serine + palmitoyl-CoA → 3-ketosphinganine + carbon dioxide + coenzyme A | endoplasmic reticulum | 2.3.1.50 | RHTO_01432 and RHTO_06834 | -
3-dehydrosphinganine reductase | 3-ketosphinganine + 2 H+ + NADPH → NADP(+) + sphinganine | endoplasmic reticulum | 1.1.1.102 | RHTO_07838 | -
ceramide-1 synthase (24C) | sphinganine + tetracosanoyl-CoA → ceramide-1 (C24) + coenzyme A + H+ | endoplasmic reticulum | 2.3.1.24 | RHTO_01531 | -
ceramide-1 synthase (26C) | hexacosanoyl-CoA + sphinganine → ceramide-1 (C26) + coenzyme A + H+ | endoplasmic reticulum | 2.3.1.24 | RHTO_01531 | -
phytosphingosine synthesis | H+ + NADPH + oxygen + sphinganine → H2O + NADP(+) + phytosphingosine | endoplasmic reticulum | 1.-.-.- | RHTO_02938 | -
ceramide-2 synthase (24C) | phytosphingosine + tetracosanoyl-CoA → ceramide-2 (C24) + coenzyme A + H+ | endoplasmic reticulum | 2.3.1.24 | RHTO_01531 | -
ceramide-2 synthase (26C) | hexacosanoyl-CoA + phytosphingosine → ceramide-2 (C26) + coenzyme A + H+ | endoplasmic reticulum | 2.3.1.24 | RHTO_01531 | -
sphingolipid long chain base kinase (phytosphingosine) | ATP + phytosphingosine → ADP + H+ + phytosphingosine 1-phosphate | endoplasmic reticulum | 2.7.1.91 | RHTO_06753 | -
Phytosphingosine phosphate lyase | phytosphingosine 1-phosphate → 2-hydroxyhexadecanal + O-phosphoethanolamine | endoplasmic reticulum | 4.1.2.27 | RHTO_06018 | -
sphingoid base-phosphate phosphatase (phytosphingosine 1-phosphate) | H2O + phytosphingosine 1-phosphate → phosphate + phytosphingosine | endoplasmic reticulum | 3.1.3.- | RHTO_04435 | -
sphingolipid long chain base kinase (sphinganine) | ATP + sphinganine → ADP + H+ + sphinganine 1-phosphate | endoplasmic reticulum | 2.7.1.91 | RHTO_06753 | -
sphinganine phosphate lyase | sphinganine 1-phosphate → hexadecanal + O-phosphoethanolamine | endoplasmic reticulum | 4.1.2.27 | RHTO_06018 | -
sphingoid base-phosphate phosphatase (sphinganine 1-phosphatase) | H2O + sphinganine 1-phosphate → phosphate + sphinganine | endoplasmic reticulum | 3.1.3.- | RHTO_04435 | -

Genes: RHTO_07838, RHTO_02938, RHTO_01531, RHTO_00160, RHTO_06018, RHTO_01432, RHTO_06834, RHTO_04435, RHTO_06753

Subsystem: Sphingolipid metabolism